2702.191 (emmamglass/Gardnerella_Pangenome): Thiamine metabolism
Organism: Gardnerella vaginalis
9 reactions and 8 genes.
The model file names no subsystems; reactions are grouped by the subsystem or pathway that their identifiers have in BiGG, VMH, KEGG or MetaCyc, so a group may be only a fragment of its pathway.
Identifiers like gvh:HMPREF9231_0569 are KEGG genes, often of other species, which seem to stand in for this genome's matching genes.

- Toxopyrimidine + 4-Methyl-5--2-hydroxyethyl-thiazole => Thiamin + H2O in the cytosol. Thiamin Hydrolase (EC 3.5.99.2), encoded by gvh:HMPREF9231_0569.
- ATP + Thiamin <=> AMP + TPP + H+ in the cytosol. Thiamine Pyrophosphokinase (EC 2.7.6.2), encoded by gvg:HMPREF0421_21167.
- H2O + TPP <=> Phosphate + H+ + Thiamine phosphate in the cytosol. Thiamin Diphosphate Phosphohydrolase (EC 3.6.1.15), encoded by psuu:Psuf_007680.
- Thiamine phosphate + H2O => Phosphate + H+ + Thiamin in the cytosol. Rxnqt-4191.D (EC 3.1.3.-, 3.1.3.100, 3.1.3.2), encoded by psuu:Psuf_007680.
- ATP + 4-Methyl-5--2-hydroxyethyl-thiazole <=> 4-Methyl-5--2-phosphoethyl-thiazole + ADP + H+ in the cytosol. Hydroxyethylthiazole Kinase (EC 2.7.1.50), encoded by gvg:HMPREF0421_20554 or gvh:HMPREF9231_0090.
- ATP + Toxopyrimidine <=> ADP + H+ + 4-Amino-5-phosphomethyl-2-methylpyrimidine in the cytosol. Hydroxymethylpyrimidine Kinase (Phosphorylating) (EC 2.7.1.49), encoded by gvg:HMPREF0421_20209.
- 4-Amino-5-phosphomethyl-2-methylpyrimidine + ATP <=> 4-Amino-2-methyl-5-diphosphomethylpyrimidine + ADP in the cytosol. Hydroxymethylpyrimidine Phosphokinase (EC 2.7.4.7), encoded by gvg:HMPREF0421_20209.
- Toxopyrimidine => AIR in the cytosol. rxn02485, encoded by gvg:HMPREF0421_20627.
- Glycine => Iminoglycine + 2 H+ in the cytosol. glycine oxidase (EC 1.4.3.19), encoded by gvg:HMPREF0421_20253.